Pseudomonas_putida_KT2440_SEED_model (yw595/SEED): Benzoate degradation
Organism: Pseudomonas putida KT2440
3 reactions and 3 genes.

- NADPH + O2 + H+ + Benzoate → NADP + cis-1,2-dihydroxybenzoate in the cytosol. rxn03898 (EC 1.14.12.10), encoded by peg.3135 and peg.3136.
- NAD + cis-1,2-dihydroxybenzoate → NADH + CO2 + Catechol in the cytosol. cis-1,2-dihydroxycyclohexa-3,5-diene-1-carboxylate:NAD+ (EC 1.3.1.25), encoded by peg.3138.
- NADH + O2 + H+ + Benzoate → NAD + cis-1,2-dihydroxybenzoate in the cytosol. benzoate 1,2-dioxygenase (EC 1.14.12.10), encoded by peg.3135 and peg.3136.

Genes: peg.3135, peg.3136, peg.3138